Fatty acid synthesis in Escherichia coli O157 H7 str TW14359
Subsystem of AGORA2 Escherichia coli O157 H7 str TW14359, a genome-scale metabolic model of Escherichia coli O157 H7 str TW14359, version 2.01. It holds 126 reactions and 10 genes.

reaction | equation | compartment | EC | gene rule | PMID
2-methylpropionyl-ACPmalonyl-[acyl-carrier-protein] C-acyltransferase (decarboxylating) | 2-methylpropionyl-ACP,isobutyryl-ACP + H+ + Malonyl-[acyl-carrier protein] → 4-methyl-3-oxo-pentanoyl-ACP + acyl carrier protein + CO2 | cytosol | 2.3.1.41 | (ECSP_RS07195 or ECSP_RS06265) and ECSP_RS07175 | -
4-methyl-3-oxo-pentanoyl-ACPNADP+ oxidoreductase | 4-methyl-3-oxo-pentanoyl-ACP + H+ + NADPH ⇌ 4-methyl-3-hydroxy-pentanoyl-ACP + NADP+ | cytosol | 1.1.1.100 | ECSP_RS07185 or ECSP_RS06245 | -
3-methylbutanoyl-ACPmalonyl-[acyl-carrier-protein] C-acyltransferase (decarboxylating) | 3-methylbutanoyl-ACP,isovaleryl-ACP + H+ + Malonyl-[acyl-carrier protein] → 5-methyl-3-oxo-hexanoyl-ACP + acyl carrier protein + CO2 | cytosol | 2.3.1.41 | ECSP_RS07175 and (ECSP_RS07195 or ECSP_RS06265) | -
5-methyl-3-oxo-hexanoyl-ACPNADP+ oxidoreductase | 5-methyl-3-oxo-hexanoyl-ACP + H+ + NADPH ⇌ 5-methyl-3-hydroxy-hexanoyl-ACP + NADP+ | cytosol | 1.1.1.100 | ECSP_RS07185 or ECSP_RS06245 | -
5-methyl-3-hydroxy-hexanoyl-ACP hydro-lyase | 5-methyl-3-hydroxy-hexanoyl-ACP → 5-methyl-trans-hex-2-enoyl-ACP + H2O | cytosol | 4.2.1.59 | - | -
5-methyl-trans-hex-2-enoyl-ACPNAD+ oxidoreductase (A-specific) | 5-methyl-trans-hex-2-enoyl-ACP + H+ + NADH → 5-methyl-hexanoyl-ACP + NAD+ | cytosol | 1.3.1.9 | ECSP_RS09360 | -
5-methyl-hexanoyl-ACPmalonyl-[acyl-carrier-protein] C-acyltransferase (decarboxylating) | 5-methyl-hexanoyl-ACP + H+ + Malonyl-[acyl-carrier protein] → 7-methyl-3-oxo-octanoyl-ACP + acyl carrier protein + CO2 | cytosol | 2.3.1.41 | (ECSP_RS07195 or ECSP_RS06265) and ECSP_RS07175 | -
7-methyl-3-oxo-octanoyl-ACPNADP+ oxidoreductase | 7-methyl-3-oxo-octanoyl-ACP + H+ + NADPH ⇌ 7-methyl-3-hydroxy-octanoyl-ACP + NADP+ | cytosol | 1.1.1.100 | ECSP_RS07185 or ECSP_RS06245 | -
7-methyl-3-hydroxy-octanoyl-ACP hydro-lyase | 7-methyl-3-hydroxy-octanoyl-ACP → 7-methyl-trans-oct-2-enoyl-ACP + H2O | cytosol | 4.2.1.59 | - | -
7-methyl-trans-oct-2-enoyl-ACPNAD+ oxidoreductase (A-specific) | 7-methyl-trans-oct-2-enoyl-ACP + H+ + NADH → 7-methyl-octanoyl-ACP + NAD+ | cytosol | 1.3.1.9 | ECSP_RS09360 | -
7-methyl-octanoyl-ACPmalonyl-[acyl-carrier-protein] C-acyltransferase (decarboxylating) | 7-methyl-octanoyl-ACP + H+ + Malonyl-[acyl-carrier protein] → 9-methyl-3-oxo-decanoyl-ACP + acyl carrier protein + CO2 | cytosol | 2.3.1.41 | ECSP_RS07175 and (ECSP_RS06265 or ECSP_RS07195) | -
9-methyl-3-oxo-decanoyl-ACPNADP+ oxidoreductase | 9-methyl-3-oxo-decanoyl-ACP + H+ + NADPH ⇌ 9-methyl-3-hydroxy-decanoyl-ACP + NADP+ | cytosol | 1.1.1.100 | ECSP_RS06245 or ECSP_RS07185 | -
9-methyl-3-hydroxy-decanoyl-ACP hydro-lyase | 9-methyl-3-hydroxy-decanoyl-ACP → 9-methyl-trans-dec-2-enoyl-ACP + H2O | cytosol | 4.2.1.59 | - | -
9-methyl-trans-dec-2-enoyl-ACPNAD+ oxidoreductase (A-specific) | 9-methyl-trans-dec-2-enoyl-ACP + H+ + NADH → 9-methyl-decanoyl-ACP + NAD+ | cytosol | 1.3.1.9 | ECSP_RS09360 | -
9-methyl-decanoyl-ACPmalonyl-[acyl-carrier-protein] C-acyltransferase (decarboxylating) | 9-methyl-decanoyl-ACP + H+ + Malonyl-[acyl-carrier protein] → 11-methyl-3-oxo-dodecanoyl-ACP + acyl carrier protein + CO2 | cytosol | 2.3.1.41 | (ECSP_RS06265 or ECSP_RS07195) and ECSP_RS07175 | -
11-methyl-3-oxo-dodecanoyl-ACPNADP+ oxidoreductase | 11-methyl-3-oxo-dodecanoyl-ACP + H+ + NADPH ⇌ 11-methyl-3-hydroxy-dodecanoyl-ACP + NADP+ | cytosol | 1.1.1.100 | ECSP_RS07185 or ECSP_RS06245 | -
11-methyl-3-hydroxy-dodecanoyl-ACP hydro-lyase | 11-methyl-3-hydroxy-dodecanoyl-ACP → 11-methyl-trans-dodec-2-enoyl-ACP + H2O | cytosol | 4.2.1.59 | - | -
11-methyl-trans-dodec-2-enoyl-ACPNAD+ oxidoreductase (A-specific) | 11-methyl-trans-dodec-2-enoyl-ACP + H+ + NADH → 11-methyl-dodecanoyl-ACP + NAD+ | cytosol | 1.3.1.9 | ECSP_RS09360 | -
11-methyl-dodecanoyl-ACPmalonyl-[acyl-carrier-protein] C-acyltransferase (decarboxylating) | 11-methyl-dodecanoyl-ACP + H+ + Malonyl-[acyl-carrier protein] → 13-methyl-3-oxo-tetra-decanoyl-ACP + acyl carrier protein + CO2 | cytosol | 2.3.1.41 | (ECSP_RS07195 or ECSP_RS06265) and ECSP_RS07175 | -
13-methyl-3-oxo-tetra-decanoyl-ACPNADP+ oxidoreductase | 13-methyl-3-oxo-tetra-decanoyl-ACP + H+ + NADPH ⇌ 13-methyl-3-hydroxy-tetra-decanoyl-ACP + NADP+ | cytosol | 1.1.1.100 | ECSP_RS07185 or ECSP_RS06245 | -
13-methyl-3-hydroxy-tetra-decanoyl-ACP hydro-lyase | 13-methyl-3-hydroxy-tetra-decanoyl-ACP → 13-methyl-trans-tetra-dec-2-enoyl-ACP + H2O | cytosol | 4.2.1.59 | - | -
13-methyl-trans-tetra-dec-2-enoyl-ACPNAD+ oxidoreductase (A-specific) | 13-methyl-trans-tetra-dec-2-enoyl-ACP + H+ + NADH → 13-methyl-tetra-decanoyl-ACP + NAD+ | cytosol | 1.3.1.9 | ECSP_RS09360 | -
13-methyl-tetra-decanoyl-ACPmalonyl-[acyl-carrier-protein] C-acyltransferase (decarboxylating) | 13-methyl-tetra-decanoyl-ACP + H+ + Malonyl-[acyl-carrier protein] → 15-methyl-3-oxo-hexa-decanoyl-ACP + acyl carrier protein + CO2 | cytosol | 2.3.1.41 | (ECSP_RS07195 or ECSP_RS06265) and ECSP_RS07175 | -
15-methyl-3-oxo-hexa-decanoyl-ACPNADP+ oxidoreductase | 15-methyl-3-oxo-hexa-decanoyl-ACP + H+ + NADPH ⇌ 15-methyl-3-hydroxy-hexa-decanoyl-ACP + NADP+ | cytosol | 1.1.1.100 | ECSP_RS07185 or ECSP_RS06245 | -
15-methyl-3-hydroxy-hexa-decanoyl-ACP hydro-lyase | 15-methyl-3-hydroxy-hexa-decanoyl-ACP → 15-methyl-trans-hexa-dec-2-enoyl-ACP + H2O | cytosol | 4.2.1.59 | - | -
15-methyl-trans-hexa-dec-2-enoyl-ACPNAD+ oxidoreductase (A-specific) | 15-methyl-trans-hexa-dec-2-enoyl-ACP + H+ + NADH → 15-methyl-hexa-decanoyl-ACP + NAD+ | cytosol | 1.3.1.9 | ECSP_RS09360 | -
4-methyl-3-oxo-hexanoyl-ACPmalonyl-[acyl-carrier-protein] C-acyltransferase (decarboxylating) | 2-methylbutanoyl-ACP,2-methylbutyryl-ACP + H+ + Malonyl-[acyl-carrier protein] → 4-methyl-3-oxo-hexanoyl-ACP + acyl carrier protein + CO2 | cytosol | 2.3.1.41 | (ECSP_RS06265 or ECSP_RS07195) and ECSP_RS07175 | -
4-methyl-3-oxo-hexanoyl-ACPNADP+ oxidoreductase | 4-methyl-3-oxo-hexanoyl-ACP + H+ + NADPH ⇌ 4-methyl-3-hydroxy-hexanoyl-ACP + NADP+ | cytosol | 1.1.1.100 | ECSP_RS07185 or ECSP_RS06245 | -
4-methyl-3-hydroxy-hexanoyl-ACP hydro-lyase | 4-methyl-3-hydroxy-hexanoyl-ACP → 4-methyl-trans-hex-2-enoyl-ACP + H2O | cytosol | 4.2.1.59 | - | -
4-methyl-trans-hex-2-enoyl-ACPNAD+ oxidoreductase (A-specific) | 4-methyl-trans-hex-2-enoyl-ACP + H+ + NADH → 4-methyl-hexanoyl-ACP + NAD+ | cytosol | 1.3.1.9 | ECSP_RS09360 | -
4-methyl-hexanoyl-ACPmalonyl-[acyl-carrier-protein] C-acyltransferase (decarboxylating) | 4-methyl-hexanoyl-ACP + H+ + Malonyl-[acyl-carrier protein] → 6-methyl-3-oxo-octanoyl-ACP + acyl carrier protein + CO2 | cytosol | 2.3.1.41 | ECSP_RS07175 and (ECSP_RS06265 or ECSP_RS07195) | -
6-methyl-3-oxo-octanoyl-ACPNADP+ oxidoreductase | 6-methyl-3-oxo-octanoyl-ACP + H+ + NADPH ⇌ 6-methyl-3-hydroxy-octanoyl-ACP + NADP+ | cytosol | 1.1.1.100 | ECSP_RS07185 or ECSP_RS06245 | -
6-methyl-3-hydroxy-octanoyl-ACP hydro-lyase | 6-methyl-3-hydroxy-octanoyl-ACP → 6-methyl-trans-oct-2-enoyl-ACP + H2O | cytosol | 4.2.1.59 | - | -
6-methyl-trans-oct-2-enoyl-ACPNAD+ oxidoreductase (A-specific) | 6-methyl-trans-oct-2-enoyl-ACP + H+ + NADH → 6-methyl-octanoyl-ACP + NAD+ | cytosol | 1.3.1.9 | ECSP_RS09360 | -
6-methyl-octanoyl-ACPmalonyl-[acyl-carrier-protein] C-acyltransferase (decarboxylating) | 6-methyl-octanoyl-ACP + H+ + Malonyl-[acyl-carrier protein] → 8-methyl-3-oxo-decanoyl-ACP + acyl carrier protein + CO2 | cytosol | 2.3.1.41 | ECSP_RS07175 and (ECSP_RS06265 or ECSP_RS07195) | -
8-methyl-3-oxo-decanoyl-ACPNADP+ oxidoreductase | 8-methyl-3-oxo-decanoyl-ACP + H+ + NADPH ⇌ 8-methyl-3-hydroxy-decanoyl-ACP + NADP+ | cytosol | 1.1.1.100 | ECSP_RS07185 or ECSP_RS06245 | -
8-methyl-3-hydroxy-decanoyl-ACP hydro-lyase | 8-methyl-3-hydroxy-decanoyl-ACP → 8-methyl-trans-dec-2-enoyl-ACP + H2O | cytosol | 4.2.1.59 | - | -
8-methyl-trans-dec-2-enoyl-ACPNAD+ oxidoreductase (A-specific) | 8-methyl-trans-dec-2-enoyl-ACP + H+ + NADH → 8-methyl-decanoyl-ACP + NAD+ | cytosol | 1.3.1.9 | ECSP_RS09360 | -
8-methyl-decanoyl-ACPmalonyl-[acyl-carrier-protein] C-acyltransferase (decarboxylating) | 8-methyl-decanoyl-ACP + H+ + Malonyl-[acyl-carrier protein] → 10-methyl-3-oxo-dodecanoyl-ACP + acyl carrier protein + CO2 | cytosol | 2.3.1.41 | (ECSP_RS06265 or ECSP_RS07195) and ECSP_RS07175 | -
10-methyl-3-oxo-dodecanoyl-ACPNADP+ oxidoreductase | 10-methyl-3-oxo-dodecanoyl-ACP + H+ + NADPH ⇌ 10-methyl-3-hydroxy-dodecanoyl-ACP + NADP+ | cytosol | 1.1.1.100 | ECSP_RS06245 or ECSP_RS07185 | -
10-methyl-3-hydroxy-dodecanoyl-ACP hydro-lyase | 10-methyl-3-hydroxy-dodecanoyl-ACP → 10-methyl-trans-dodec-2-enoyl-ACP + H2O | cytosol | 4.2.1.59 | - | -
10-methyl-trans-dodec-2-enoyl-ACPNAD+ oxidoreductase (A-specific) | 10-methyl-trans-dodec-2-enoyl-ACP + H+ + NADH → 10-methyl-dodecanoyl-ACP + NAD+ | cytosol | 1.3.1.9 | ECSP_RS09360 | -
10-methyl-dodecanoyl-ACPmalonyl-[acyl-carrier-protein] C-acyltransferase (decarboxylating) | 10-methyl-dodecanoyl-ACP + H+ + Malonyl-[acyl-carrier protein] → 12-methyl-3-oxo-tetra-decanoyl-ACP + acyl carrier protein + CO2 | cytosol | 2.3.1.41 | (ECSP_RS07195 or ECSP_RS06265) and ECSP_RS07175 | -
12-methyl-3-oxo-tetra-decanoyl-ACPNADP+ oxidoreductase | 12-methyl-3-oxo-tetra-decanoyl-ACP + H+ + NADPH ⇌ 12-methyl-3-hydroxy-tetra-decanoyl-ACP + NADP+ | cytosol | 1.1.1.100 | ECSP_RS07185 or ECSP_RS06245 | -
12-methyl-3-hydroxy-tetra-decanoyl-ACP hydro-lyase | 12-methyl-3-hydroxy-tetra-decanoyl-ACP → 12-methyl-trans-tetra-dec-2-enoyl-ACP + H2O | cytosol | 4.2.1.59 | - | -
12-methyl-trans-tetra-dec-2-enoyl-ACPNAD+ oxidoreductase (A-specific) | 12-methyl-trans-tetra-dec-2-enoyl-ACP + H+ + NADH → 12-methyl-tetra-decanoyl-ACP + NAD+ | cytosol | 1.3.1.9 | ECSP_RS09360 | -
12-methyl-tetra-decanoyl-ACPmalonyl-[acyl-carrier-protein] C-acyltransferase (decarboxylating) | 12-methyl-tetra-decanoyl-ACP + H+ + Malonyl-[acyl-carrier protein] → 14-methyl-3-oxo-hexa-decanoyl-ACP + acyl carrier protein + CO2 | cytosol | 2.3.1.41 | ECSP_RS07175 and (ECSP_RS06265 or ECSP_RS07195) | -
14-methyl-3-oxo-hexa-decanoyl-ACPNADP+ oxidoreductase | 14-methyl-3-oxo-hexa-decanoyl-ACP + H+ + NADPH ⇌ 14-methyl-3-hydroxy-hexa-decanoyl-ACP + NADP+ | cytosol | 1.1.1.100 | ECSP_RS07185 or ECSP_RS06245 | -
14-methyl-3-hydroxy-hexa-decanoyl-ACP hydro-lyase | 14-methyl-3-hydroxy-hexa-decanoyl-ACP → 14-methyl-trans-hexa-dec-2-enoyl-ACP + H2O | cytosol | 4.2.1.59 | - | -
14-methyl-trans-hexa-dec-2-enoyl-ACPNAD+ oxidoreductase (A-specific) | 14-methyl-trans-hexa-dec-2-enoyl-ACP + H+ + NADH → 14-methyl-hexa-decanoyl-ACP + NAD+ | cytosol | 1.3.1.9 | ECSP_RS09360 | -
10-methyl-trans-undec-2-enoyl-ACPNAD+ oxidoreductase (A-specific) | 10-methyl-trans-undec-2-enoyl-ACP + H+ + NADH → 10-methyl-undecanoyl-ACP + NAD+ | cytosol | 1.3.1.9 | ECSP_RS09360 | -
10-methyl-undecanoyl-ACPmalonyl-[acyl-carrier-protein] C-acyltransferase (decarboxylating) | 10-methyl-undecanoyl-ACP + H+ + Malonyl-[acyl-carrier protein] → 12-methyl-3-oxo-tridecanoyl-ACP + acyl carrier protein + CO2 | cytosol | 2.3.1.41 | (ECSP_RS07195 or ECSP_RS06265) and ECSP_RS07175 | -
12-methyl-3-oxo-tridecanoyl-ACPNADP+ oxidoreductase | 12-methyl-3-oxo-tridecanoyl-ACP + H+ + NADPH ⇌ 12-methyl-3-hydroxy-tridecanoyl-ACP + NADP+ | cytosol | 1.1.1.100 | ECSP_RS06245 or ECSP_RS07185 | -
12-methyl-trans-tridec-2-enoyl-ACPNAD+ oxidoreductase (A-specific) | 12-methyl-trans-tridec-2-enoyl-ACP + H+ + NADH → 12-methyl-tridecanoyl-ACP + NAD+ | cytosol | 1.3.1.9 | ECSP_RS09360 | -
12-methyl-tridecanoyl-ACPmalonyl-[acyl-carrier-protein] C-acyltransferase (decarboxylating) | 12-methyl-tridecanoyl-ACP + H+ + Malonyl-[acyl-carrier protein] → 14-methyl-3-oxo-pentadecanoyl-ACP + acyl carrier protein + CO2 | cytosol | 2.3.1.41 | (ECSP_RS07195 or ECSP_RS06265) and ECSP_RS07175 | -
14-methyl-3-oxo-pentadecanoyl-ACPNADP+ oxidoreductase | 14-methyl-3-oxo-pentadecanoyl-ACP + H+ + NADPH ⇌ 14-methyl-3-hydroxy-pentadecanoyl-ACP + NADP+ | cytosol | 1.1.1.100 | ECSP_RS07185 or ECSP_RS06245 | -
14-methyl-trans-pentadec-2-enoyl-ACPNAD+ oxidoreductase (A-specific) | 14-methyl-trans-pentadec-2-enoyl-ACP + H+ + NADH → 14-methyl-pentadecanoyl-ACP + NAD+ | cytosol | 1.3.1.9 | ECSP_RS09360 | -
4-methyl-trans-pent-2-enoyl-ACPNAD+ oxidoreductase (A-specific) | 4-methyl-trans-pent-2-enoyl-ACP + H+ + NADH → 4-methyl-pentanoyl-ACP + NAD+ | cytosol | 1.3.1.9 | ECSP_RS09360 | -
4-methyl-pentanoyl-ACPmalonyl-[acyl-carrier-protein] C-acyltransferase (decarboxylating) | 4-methyl-pentanoyl-ACP + H+ + Malonyl-[acyl-carrier protein] → 6-methyl-3-oxo-heptanoyl-ACP + acyl carrier protein + CO2 | cytosol | 2.3.1.41 | (ECSP_RS07195 or ECSP_RS06265) and ECSP_RS07175 | -
6-methyl-3-oxo-heptanoyl-ACPNADP+ oxidoreductase | 6-methyl-3-oxo-heptanoyl-ACP + H+ + NADPH ⇌ 6-methyl-3-hydroxy-heptanoyl-ACP + NADP+ | cytosol | 1.1.1.100 | ECSP_RS06245 or ECSP_RS07185 | -
6-methyl-trans-hept-2-enoyl-ACPNAD+ oxidoreductase (A-specific) | 6-methyl-trans-hept-2-enoyl-ACP + H+ + NADH → 6-methyl-heptanoyl-ACP + NAD+ | cytosol | 1.3.1.9 | ECSP_RS09360 | -
6-methyl-heptanoyl-ACPmalonyl-[acyl-carrier-protein] C-acyltransferase (decarboxylating) | 6-methyl-heptanoyl-ACP + H+ + Malonyl-[acyl-carrier protein] → 8-methyl-3-oxo-nonanoyl-ACP + acyl carrier protein + CO2 | cytosol | 2.3.1.41 | ECSP_RS07175 and (ECSP_RS06265 or ECSP_RS07195) | -
8-methyl-3-oxo-nonanoyl-ACPNADP+ oxidoreductase | 8-methyl-3-oxo-nonanoyl-ACP + H+ + NADPH ⇌ 8-methyl-3-hydroxy-nonanoyl-ACP + NADP+ | cytosol | 1.1.1.100 | ECSP_RS06245 or ECSP_RS07185 | -
8-methyl-trans-non-2-enoyl-ACPNAD+ oxidoreductase (A-specific) | 8-methyl-trans-non-2-enoyl-ACP + H+ + NADH → 8-methyl-nonanoyl-ACP + NAD+ | cytosol | 1.3.1.9 | ECSP_RS09360 | -
8-methyl-nonanoyl-ACPmalonyl-[acyl-carrier-protein] C-acyltransferase (decarboxylating) | 8-methyl-nonanoyl-ACP + H+ + Malonyl-[acyl-carrier protein] → 10-methyl-3-oxo-undecanoyl-ACP + acyl carrier protein + CO2 | cytosol | 2.3.1.41 | (ECSP_RS06265 or ECSP_RS07195) and ECSP_RS07175 | -
10-methyl-3-oxo-undecanoyl-ACPNADP+ oxidoreductase | 10-methyl-3-oxo-undecanoyl-ACP + H+ + NADPH ⇌ 10-methyl-3-hydroxy-undecanoyl-ACP + NADP+ | cytosol | 1.1.1.100 | ECSP_RS06245 or ECSP_RS07185 | -
3-hydroxyacyl-CoA dehydratase (3-hydroxyisobutyryl-CoA) | 2-Methylprop-2-enoyl-CoA + H2O → (S)-3-Hydroxyisobutyryl-CoA | cytosol | 4.2.1.17 | ECSP_RS25460 or ECSP_RS16695 | -
2-Methylprop-2-enoyl-CoA (2-Methylbut-2-enoyl-CoA) | 2-methylcrotonoyl-CoA(4-) + H2O ⇌ (2S,3S)-3-hydroxy-2-methylbutanoyl-CoA(4-) | cytosol | 4.2.1.17 | ECSP_RS16695 or ECSP_RS25460 | -
3-hydroxyacyl-CoA dehydrogenase (2-Methylacetoacetyl-CoA) | (2S,3S)-3-hydroxy-2-methylbutanoyl-CoA(4-) + NAD+ ⇌ 2-methylacetoacetyl-CoA(4-) + H+ + NADH | cytosol | 1.1.1.35 | unknown gene and (ECSP_RS16695 or ECSP_RS25460) | -
Fatty-Acid- Coenzyme A Ligase (Tetradecanoate) | ATP + CoA + tetradecanoate (n-C14:0) → AMP + Diphosphate + Tetradecanoyl-CoA (n-C14:0CoA) | cytosol | 6.2.1.3 | ECSP_RS12365 | -
C160 Fatty Acid Activation | ATP + CoA + Hexadecanoate (n-C16:0) → AMP + Palmitoyl-CoA (n-C16:0CoA) + Diphosphate | cytosol | 6.2.1.3 | ECSP_RS12365 | -
Fatty-Acid- Coenzyme A Ligase (Hexadecenoate) | ATP + CoA + Hexadecenoate (n-C16:1) ⇌ AMP + Hexadecenoyl-CoA (n-C16:1CoA) + Diphosphate | cytosol | - | ECSP_RS12365 | -
C180 Fatty Acid Activation | ATP + CoA + octadecanoate (n-C18:0) → AMP + Diphosphate + Stearoyl-CoA (n-C18:0CoA) | cytosol | 6.2.1.3 | ECSP_RS12365 | -
C181 Fatty Acid Activation | ATP + CoA + octadecenoate (n-C18:1) → AMP + Octadecenoyl-CoA (n-C18:1CoA) + Diphosphate | cytosol | 6.2.1.3 | ECSP_RS12365 | -
fatty-acid--CoA ligase (ANTEISO15) | ATP + CoA + Fatty acid (Anteiso-C15:0) ⇌ fa4coa,Anteiso-C15:0 CoA Anteisopentadecanoyl-CoA + AMP + Diphosphate | cytosol | 6.2.1.3 | ECSP_RS12365 | -
fatty-acid--CoA ligase (ANTEISO17) | ATP + CoA + Fatty acid (Anteiso-C17:0) ⇌ fa12coa,Anteiso-C17:0 CoA Anteisoheptadecanoyl-CoA + AMP + Diphosphate | cytosol | 6.2.1.3 | ECSP_RS12365 | -
fatty-acid--CoA ligase (ISO14) | ATP + CoA + Fatty acid (Iso-C14:0) ⇌ AMP + fa1coa,Iso-C14:0 CoA Isotetradecanoyl-CoA + Diphosphate | cytosol | 6.2.1.3 | ECSP_RS12365 | -
fatty-acid--CoA ligase (ISO15) | ATP + CoA + Fatty acid (Iso-C15:0) ⇌ AMP + fa3coa,Iso-C15:0 CoA Isopentadecanoyl-CoA + Diphosphate | cytosol | 6.2.1.3 | ECSP_RS12365 | -
fatty-acid--CoA ligase (ISO16) | ATP + CoA + Fatty acid (iso-C16:0) ⇌ AMP + fa6coa,Iso-C16:0 CoA Isohexadecanoyl-CoA + Diphosphate | cytosol | 6.2.1.3 | ECSP_RS12365 | -
fatty-acid--CoA ligase (ISO17) | ATP + CoA + Fatty acid (Iso-C17:0) ⇌ AMP + fa11coa, Iso-C17:0 CoA Isoheptadecanoyl-CoA + Diphosphate | cytosol | 6.2.1.3 | ECSP_RS12365 | -
3-hydroxyacyl-CoA dehydrogenase (acetoacetyl-CoA) | Acetoacetyl-CoA + H+ + NADH ⇌ (S)-3-hydroxybutanoyl-CoA(4-) + NAD+ | cytosol | 1.1.1.35 | (ECSP_RS25460 or ECSP_RS16695) and unknown gene | -
3-hydroxyacyl-CoA dehydratase (3-hydroxybutanoyl-CoA) | (S)-3-hydroxybutanoyl-CoA(4-) ⇌ crotonoyl-CoA(4-) + H2O | cytosol | 4.2.1.17 | ECSP_RS25460 or ECSP_RS16695 | -
3-hydroxyacyl-CoA dehydrogenase (3-oxohexanoyl-CoA) | 3-Oxohexanoyl-CoA + H+ + NADH ⇌ (S)-3-Hydroxyhexanoyl-CoA + NAD+ | cytosol | 1.1.1.35 | unknown gene and (ECSP_RS25460 or ECSP_RS16695) | -
3-hydroxyacyl-CoA dehydrogenase (3-oxooctanoyl-CoA) | 3-Oxooctanoyl-CoA + H+ + NADH ⇌ (S)-3-Hydroxyoctanoyl-CoA + NAD+ | cytosol | 1.1.1.35 | unknown gene and (ECSP_RS25460 or ECSP_RS16695) | -
3-hydroxyacyl-CoA dehydratase (3-hydroxyoctanoyl-CoA) | (S)-3-Hydroxyoctanoyl-CoA ⇌ H2O + trans-Oct-2-enoyl-CoA | cytosol | 4.2.1.17 | ECSP_RS25460 or ECSP_RS16695 | -
3-hydroxyacyl-CoA dehydrogenase (3-oxodecanoyl-CoA) | 3-Oxodecanoyl-CoA + H+ + NADH ⇌ (S)-3-Hydroxydecanoyl-CoA + NAD+ | cytosol | 1.1.1.35 | (ECSP_RS16695 or ECSP_RS25460) and unknown gene | -
3-hydroxyacyl-CoA dehydratase (3-hydroxydecanoyl-CoA) | (S)-3-Hydroxydecanoyl-CoA ⇌ trans-Dec-2-enoyl-CoA + H2O | cytosol | 4.2.1.17 | ECSP_RS16695 or ECSP_RS25460 | -
3-hydroxyacyl-CoA dehydrogenase (3-oxododecanoyl-CoA) | 3-Oxododecanoyl-CoA + H+ + NADH ⇌ (S)-3-Hydroxydodecanoyl-CoA + NAD+ | cytosol | 1.1.1.35 | unknown gene and (ECSP_RS25460 or ECSP_RS16695) | -
3-hydroxyacyl-CoA dehydratase (3-hydroxydodecanoyl-CoA) | (S)-3-Hydroxydodecanoyl-CoA ⇌ trans-Dodec-2-enoyl-CoA + H2O | cytosol | 4.2.1.17 | ECSP_RS25460 or ECSP_RS16695 | -
3-hydroxyacyl-CoA dehydrogenase (3-oxotetradecanoyl-CoA) | 3-Oxotetradecanoyl-CoA + H+ + NADH ⇌ (S)-3-Hydroxytetradecanoyl-CoA + NAD+ | cytosol | 1.1.1.35 | (ECSP_RS16695 or ECSP_RS25460) and unknown gene | -
3-hydroxyacyl-CoA dehydratase (3-hydroxytetradecanoyl-CoA) | (S)-3-Hydroxytetradecanoyl-CoA ⇌ H2O + trans-Tetradec-2-enoyl-CoA | cytosol | 4.2.1.17 | ECSP_RS16695 or ECSP_RS25460 | -
3-hydroxyacyl-CoA dehydrogenase (3-oxohexadecanoyl-CoA) | 3-oxopalmitoyl-CoA(4-) + H+ + NADH ⇌ (S)-3-Hydroxyhexadecanoyl-CoA + NAD+ | cytosol | 1.1.1.35 | unknown gene and (ECSP_RS25460 or ECSP_RS16695) | -
3-hydroxyacyl-CoA dehydratase (3-hydroxyhexadecanoyl-CoA) | (S)-3-Hydroxyhexadecanoyl-CoA ⇌ H2O + trans-Hexadec-2-enoyl-CoA | cytosol | 4.2.1.17 | ECSP_RS25460 or ECSP_RS16695 | -
3-hydroxyadipyl-CoA dehydrogenase (NADH) | (3S)-3-Hydroxyadipyl-CoA + NAD+ → H+ + NADH + 3-Oxoadipyl-CoA | cytosol | 1.1.1.35 | unknown gene and (ECSP_RS25460 or ECSP_RS16695) | -
beta-ketoacyl-ACP synthase | Acetyl-ACP + H+ + Malonyl-[acyl-carrier protein] → acyl carrier protein + Acetoacetyl-ACP + CO2 | cytosol | 2.3.1.41 | (ECSP_RS07175 and (ECSP_RS06265 or ECSP_RS07195)) or ECSP_RS16600 | -
3-oxoacyl-[acyl-carrier-protein] reductase (n-C4:0) | Acetoacetyl-ACP + H+ + NADPH ⇌ (3R)-3-Hydroxyacyl-[acyl-carrier protein] + NADP+ | cytosol | 1.1.1.100 | ECSP_RS07185 or ECSP_RS06245 | -
3-hydroxyacyl-[acyl-carrier-protein] dehydratase (n-C4:0) | (3R)-3-Hydroxyacyl-[acyl-carrier protein] → But-2-enoyl-[acyl-carrier protein] + H2O | cytosol | 4.2.1.59 | - | -
enoyl-[acyl-carrier-protein] reductase (NADH) (n-C4:0) | But-2-enoyl-[acyl-carrier protein] + H+ + NADH → Butyryl-ACP (n-C4:0ACP) + NAD+ | cytosol | 1.3.1.9 | ECSP_RS09360 | -
3-oxoacyl-[acyl-carrier-protein] synthase (n-C6:0) | Butyryl-ACP (n-C4:0ACP) + H+ + Malonyl-[acyl-carrier protein] → 3-Oxohexanoyl-[acyl-carrier protein] + acyl carrier protein + CO2 | cytosol | 2.3.1.41 | (ECSP_RS07175 and (ECSP_RS06265 or ECSP_RS07195)) or ECSP_RS16600 | -
3-oxoacyl-[acyl-carrier-protein] reductase (n-C6:0) | 3-Oxohexanoyl-[acyl-carrier protein] + H+ + NADPH ⇌ (R)-3-Hydroxyhexanoyl-[acyl-carrier protein] + NADP+ | cytosol | 1.1.1.100 | ECSP_RS06245 or ECSP_RS07185 | -
3-hydroxyacyl-[acyl-carrier-protein] dehydratase (n-C6:0) | (R)-3-Hydroxyhexanoyl-[acyl-carrier protein] → H2O + trans-Hex-2-enoyl-[acyl-carrier protein] | cytosol | 4.2.1.59 | - | -
enoyl-[acyl-carrier-protein] reductase (NADH) (n-C6:0) | H+ + NADH + trans-Hex-2-enoyl-[acyl-carrier protein] → Hexanoyl-ACP (n-C6:0ACP) + NAD+ | cytosol | 1.3.1.9 | ECSP_RS09360 | -
3-oxoacyl-[acyl-carrier-protein] synthase (n-C8:0) | H+ + Hexanoyl-ACP (n-C6:0ACP) + Malonyl-[acyl-carrier protein] → 3-Oxooctanoyl-[acyl-carrier protein] + acyl carrier protein + CO2 | cytosol | 2.3.1.41 | ((ECSP_RS06265 or ECSP_RS07195) and ECSP_RS07175) or ECSP_RS16600 | -
3-oxoacyl-[acyl-carrier-protein] reductase (n-C8:0) | 3-Oxooctanoyl-[acyl-carrier protein] + H+ + NADPH ⇌ (R)-3-Hydroxyoctanoyl-[acyl-carrier protein] + NADP+ | cytosol | 1.1.1.100 | ECSP_RS06245 or ECSP_RS07185 | -
3-hydroxyacyl-[acyl-carrier-protein] dehydratase (n-C8:0) | (R)-3-Hydroxyoctanoyl-[acyl-carrier protein] → H2O + trans-Oct-2-enoyl-[acyl-carrier protein] | cytosol | 4.2.1.59 | - | -
enoyl-[acyl-carrier-protein] reductase (NADH) (n-C8:0) | H+ + NADH + trans-Oct-2-enoyl-[acyl-carrier protein] → NAD+ + Octanoyl-ACP (n-C8:0ACP) | cytosol | 1.3.1.9 | ECSP_RS09360 | -
3-oxoacyl-[acyl-carrier-protein] synthase (n-C10:0) | H+ + Malonyl-[acyl-carrier protein] + Octanoyl-ACP (n-C8:0ACP) → 3-Oxodecanoyl-[acyl-carrier protein] + acyl carrier protein + CO2 | cytosol | 2.3.1.41 | ((ECSP_RS07195 or ECSP_RS06265) and ECSP_RS07175) or ECSP_RS16600 | -
3-oxoacyl-[acyl-carrier-protein] reductase (n-C10:0) | 3-Oxodecanoyl-[acyl-carrier protein] + H+ + NADPH ⇌ (R)-3-Hydroxydecanoyl-[acyl-carrier protein] + NADP+ | cytosol | 1.1.1.100 | ECSP_RS06245 or ECSP_RS07185 | -
3-hydroxyacyl-[acyl-carrier-protein] dehydratase (n-C10:0) | (R)-3-Hydroxydecanoyl-[acyl-carrier protein] → H2O + trans-Dec-2-enoyl-[acyl-carrier protein] | cytosol | 4.2.1.59 | - | -
enoyl-[acyl-carrier-protein] reductase (NADH) (n-C10:0) | H+ + NADH + trans-Dec-2-enoyl-[acyl-carrier protein] → Decanoyl-ACP (n-C10:0ACP) + NAD+ | cytosol | 1.3.1.9 | ECSP_RS09360 | -
3-oxoacyl-[acyl-carrier-protein] synthase (n-C12:0) | Decanoyl-ACP (n-C10:0ACP) + H+ + Malonyl-[acyl-carrier protein] → 3-Oxododecanoyl-[acyl-carrier protein] + acyl carrier protein + CO2 | cytosol | 2.3.1.41 | ((ECSP_RS07195 or ECSP_RS06265) and ECSP_RS07175) or ECSP_RS16600 | -
3-oxoacyl-[acyl-carrier-protein] reductase (n-C12:0) | 3-Oxododecanoyl-[acyl-carrier protein] + H+ + NADPH ⇌ (R)-3-Hydroxydodecanoyl-[acyl-carrier protein] + NADP+ | cytosol | 1.1.1.100 | ECSP_RS06245 or ECSP_RS07185 | -
3-hydroxyacyl-[acyl-carrier-protein] dehydratase (n-C12:0) | (R)-3-Hydroxydodecanoyl-[acyl-carrier protein] → H2O + trans-Dodec-2-enoyl-[acyl-carrier protein] | cytosol | 4.2.1.59 | - | -
enoyl-[acyl-carrier-protein] reductase (NADH) (n-C12:0) | H+ + NADH + trans-Dodec-2-enoyl-[acyl-carrier protein] → Dodecanoyl-ACP (n-C12:0ACP) + NAD+ | cytosol | 1.3.1.9 | ECSP_RS09360 | -
3-oxoacyl-[acyl-carrier-protein] synthase (n-C14:0) | Dodecanoyl-ACP (n-C12:0ACP) + H+ + Malonyl-[acyl-carrier protein] → 3-Oxotetradecanoyl-[acyl-carrier protein] + acyl carrier protein + CO2 | cytosol | 2.3.1.41 | (ECSP_RS07175 and (ECSP_RS07195 or ECSP_RS06265)) or ECSP_RS16600 | -
3-oxoacyl-[acyl-carrier-protein] reductase (n-C14:0) | 3-Oxotetradecanoyl-[acyl-carrier protein] + H+ + NADPH ⇌ (R)-3-Hydroxytetradecanoyl-[acyl-carrier protein] + NADP+ | cytosol | 1.1.1.100 | ECSP_RS06245 or ECSP_RS07185 | -
3-hydroxyacyl-[acyl-carrier-protein] dehydratase (n-C14:0) | (R)-3-Hydroxytetradecanoyl-[acyl-carrier protein] → H2O + trans-Tetradec-2-enoyl-[acyl-carrier protein] | cytosol | 4.2.1.59 | - | -
enoyl-[acyl-carrier-protein] reductase (NADH) (n-C14:0) | H+ + NADH + trans-Tetradec-2-enoyl-[acyl-carrier protein] → Myristoyl-ACP (n-C14:0ACP) + NAD+ | cytosol | 1.3.1.9 | ECSP_RS09360 | -
3-oxoacyl-[acyl-carrier-protein] synthase (n-C16:0) | H+ + Malonyl-[acyl-carrier protein] + Myristoyl-ACP (n-C14:0ACP) → 3-Oxohexadecanoyl-[acyl-carrier protein] + acyl carrier protein + CO2 | cytosol | 2.3.1.41 | (ECSP_RS07175 and (ECSP_RS06265 or ECSP_RS07195)) or ECSP_RS16600 | -
3-oxoacyl-[acyl-carrier-protein] reductase (n-C16:0) | 3-Oxohexadecanoyl-[acyl-carrier protein] + H+ + NADPH ⇌ R-3-hydroxypalmitoyl-[acyl-carrier protein] + NADP+ | cytosol | 1.1.1.100 | ECSP_RS07185 or ECSP_RS06245 | -
3-hydroxyacyl-[acyl-carrier-protein] dehydratase (n-C16:0) | R-3-hydroxypalmitoyl-[acyl-carrier protein] → H2O + trans-Hexadec-2-enoyl-[acyl-carrier protein] | cytosol | 4.2.1.59 | - | -
enoyl-[acyl-carrier-protein] reductase (NADH) (n-C16:0) | H+ + NADH + trans-Hexadec-2-enoyl-[acyl-carrier protein] → NAD+ + Palmitoyl-ACP (n-C16:0ACP) | cytosol | 1.3.1.9 | ECSP_RS09360 | -
3-oxoacyl-[acyl-carrier-protein] synthase (n-C18:0) | H+ + Malonyl-[acyl-carrier protein] + Palmitoyl-ACP (n-C16:0ACP) → 3-Oxooctadecanoyl-[acyl-carrier protein] + acyl carrier protein + CO2 | cytosol | 2.3.1.41 | (ECSP_RS06265 or ECSP_RS07195) and ECSP_RS07175 | -
3-oxoacyl-[acyl-carrier-protein] reductase (n-C18:0) | 3-Oxooctadecanoyl-[acyl-carrier protein] + H+ + NADPH ⇌ (R)-3-Hydroxyoctadecanoyl-[acyl-carrier protein] + NADP+ | cytosol | 1.1.1.100 | ECSP_RS07185 or ECSP_RS06245 | -
3-hydroxyacyl-[acyl-carrier-protein] dehydratase (n-C18:0) | (R)-3-Hydroxyoctadecanoyl-[acyl-carrier protein] → H2O + trans-octadec-2-enoyl-[acyl-carrier protein] | cytosol | 4.2.1.59 | - | -
enoyl-[acyl-carrier-protein] reductase (NADH) (n-C18:0) | H+ + NADH + trans-octadec-2-enoyl-[acyl-carrier protein] → NAD+ + Octadecanoyl-ACP (n-C18:0ACP) | cytosol | 1.3.1.9 | ECSP_RS09360 | -